Glutamate metabolism in Enterococcus faecalis B1921
Subsystem of AGORA2 Enterococcus faecalis B1921, a genome-scale metabolic model of Enterococcus faecalis B1921, version 2.01. It holds 7 reactions and 8 genes.

reaction | equation | compartment | EC | gene rule | PMID
glutamate racemase | D-Glutamate <-> L-glutamate | cytosol | 5.1.1.3 | 1157382.3.1018.peg | -
L-Alanine Transaminase | 2-Oxoglutarate + L-alanine <-> L-glutamate + Pyruvate | cytosol | 2.6.1.2 | 1157382.3.1208.peg | -
Glutamine Synthetase | ATP + L-glutamate + Ammonium -> ADP + L-glutamine + proton + hydrogenphosphate | cytosol | 6.3.1.2 | 1157382.3.1835_18.peg | -
L-Glutamate:NADP+ oxidoreductase (transaminating) | 2 L-glutamate + Nicotinamide adenine dinucleotide phosphate <-> 2-Oxoglutarate + L-glutamine + proton + Nicotinamide adenine dinucleotide phosphate - reduced | cytosol | 1.4.1.13 | unknown gene and (SO7_RS14135 or SO7_RS14035) | -
glutamate dehydrogenase (NADP) | L-glutamate + Water + Nicotinamide adenine dinucleotide phosphate <-> 2-Oxoglutarate + proton + Nicotinamide adenine dinucleotide phosphate - reduced + Ammonium | cytosol | 1.4.1.4 | 1157382.3.1307_8.peg | -
glutamate synthase (NADH2) | 2-Oxoglutarate + L-glutamine + proton + Nicotinamide adenine dinucleotide - reduced -> 2 L-glutamate + Nicotinamide adenine dinucleotide | cytosol | 1.4.1.13 | 1157382.3.2052_2.peg or 1157382.3.2073_2.peg | -
1-pyrroline-5-carboxylate dehydrogenase | 1-Pyrroline-5-carboxylate + 2 Water + Nicotinamide adenine dinucleotide -> L-glutamate + proton + Nicotinamide adenine dinucleotide - reduced | cytosol | 1.5.1.12 | - | -

Genes: 1157382.3.1208.peg, 1157382.3.1835_18.peg, 1157382.3.1307_8.peg, SO7_RS14135, SO7_RS14035, 1157382.3.1018.peg, 1157382.3.2052_2.peg, 1157382.3.2073_2.peg